pyrimidine deoxyribonucleotide phosphorylation in an organism or community that the file does not name
Subsystem of output_orthofinder_from_LF82 (PaulineGHG/aucomana), a genome-scale metabolic model of an organism or community that the file does not name. It holds 3 reactions and 2 genes.

- dCDP + ATP => dCTP + ADP in the cytosol. Nucleoside diphosphate kinase, encoded by UTI89_C2840.
- ATP + dTMP => ADP + dTDP in the cytosol. Thymidylate kinase, encoded by UTI89_C1225.
- dTDP + ATP => dTTP + ADP in the cytosol. Nucleoside diphosphate kinase, encoded by UTI89_C2840.

Genes: UTI89_C2840, UTI89_C1225